Organism: Mus musculus
Category: Metabolic

Summary:
A triglyceride (TG, triacylglycerol, TAG, or triacylglyceride) is an ester derived from glycerol and three fatty acids. Triglycerides are the main constituents of body fat in humans and other animals, as well as vegetable fat. They are also present in the blood to enable the bidirectional transference of adipose fat and blood glucose from the liver, and are a major component of human skin oils (Wikipedia). De novo biosynthesis of triglycerides is also known as the phosphatidic acid pathway, and it is mainly associated with the liver and adipose tissue. All membrane-localized enzymes are coloured dark green in the image. First, dihydroxyacetone phosphate (or glycerone phosphate) from glycolysis is used by the cytosolic enzyme glycerol-3-phosphate dehydrogenase [NAD(+)] to synthesize sn-glycerol 3-phosphate. Second, the mitochondrial outer membrane enzyme glycerol-3-phosphate acyltransferase esterifies an acyl-group to the sn-1 position of sn-glycerol 3-phosphate to form 1-acyl-sn-glycerol 3-phosphate (lysophosphatidic acid or LPA). The next three steps are localized to the endoplasmic reticulum membrane. The enzyme 1-acyl-sn-glycerol-3-phosphate acyltransferase converts LPA into phosphatidic acid (1,2-diacyl-sn-glycerol 3-phosphate) by esterifying an acyl-group to the sn-2 position of the glycerol backbone. Next, magnesium-dependent phosphatidate phosphatase catalyzes the conversion of phosphatidic acid into diacylglycerol. Last, the enzyme diacylglycerol O-acyltransferase synthesizes triacylglycerol from diacylglycerol and a fatty acyl-CoA.

Proteins:
Diacylglycerol O-acyltransferase 1 (Dgat1, Q9Z2A7); Glycerol-3-phosphate acyltransferase 1, mitochondrial (Gpam, Q61586); Phosphatidate phosphatase LPIN1 (Lpin1, Q91ZP3); 1-acyl-sn-glycerol-3-phosphate acyltransferase beta (Agpat2, Q8K3K7); Glycerol-3-phosphate dehydrogenase [NAD(+)], cytoplasmic (Gpd1, P13707)

Metabolites:
Coenzyme A; DG(14:0/18:3(6Z,9Z,12Z)/0:0); Dihydroxyacetone phosphate; Erucoyl-CoA; Glycerol 3-phosphate; Hydrogen Ion; LPA(14:0/0:0); NAD; NADH; PA(14:0/18:3(6Z,9Z,12Z)); Phosphate; TG(14:0/18:3(6Z,9Z,12Z)/22:1(13Z)); Tetradecanoyl-CoA; Water; gamma-Linolenoyl-CoA

Steps:
1. NADH + Dihydroxyacetone phosphate + Hydrogen Ion => NAD + Glycerol 3-phosphate; catalysed by Glycerol-3-phosphate dehydrogenase [NAD(+)], cytoplasmic (Gpd1)
2. Tetradecanoyl-CoA + Glycerol 3-phosphate => Coenzyme A + LPA(14:0/0:0); catalysed by Glycerol-3-phosphate acyltransferase 1, mitochondrial (Gpam)
3. Transport: LPA(14:0/0:0) [Mitochondrial Outer Membrane] => LPA(14:0/0:0) [Endoplasmic Reticulum Membrane]
4. LPA(14:0/0:0) + gamma-Linolenoyl-CoA => Coenzyme A + PA(14:0/18:3(6Z,9Z,12Z)); catalysed by 1-acyl-sn-glycerol-3-phosphate acyltransferase beta (Agpat2)
5. Water + PA(14:0/18:3(6Z,9Z,12Z)) => DG(14:0/18:3(6Z,9Z,12Z)/0:0) + Phosphate; catalysed by Phosphatidate phosphatase LPIN1 (Lpin1)
6. DG(14:0/18:3(6Z,9Z,12Z)/0:0) + Erucoyl-CoA => Coenzyme A + TG(14:0/18:3(6Z,9Z,12Z)/22:1(13Z)); catalysed by Diacylglycerol O-acyltransferase 1 (Dgat1)

Linked pathways:
Glycolysis via Dihydroxyacetone phosphate

Pathway: De Novo Triacylglycerol Biosynthesis TG(14:0/18:3(6Z,9Z,12Z)/22:1(13Z)) (SMP0064138, PW065148)